UTI89 (PaulineGHG/aucomana): superpathway of fermentation (Chlamydomonas reinhardtii)
Organism: an organism or community that the file does not name
7 reactions and 36 genes.

reaction | equation | compartment | EC | gene rule | PMID
ACETATEKIN-RXN: acetate kinase | ATP + acetate ⇌ ADP + acetyl phosphate | cytosol | - | (UTI89_C3550) or (UTI89_C2579) or (UTI89_C2052) | -
PHOSACETYLTRANS-RXN: phosphate acetyltransferase | phosphate + acetyl-CoA ⇌ acetyl phosphate + CoA | cytosol | - | (UTI89_C2581) or (UTI89_C2787) or (UTI89_C2782) | -
ALCOHOL-DEHYDROG-RXN: hypothetical protein | ethanol + NAD+ ⇌ acetaldehyde + NADH + H+ | cytosol | - | (UTI89_C4131 and UTI89_C4965) or (UTI89_C2777) or (UTI89_C0376) or (UTI89_C1438 and UTI89_C4967) or (UTI89_C1696) or (UTI89_C0602) or (UTI89_C0680) or (UTI89_C4465) or (UTI89_C3684) or (UTI89_C0359) | -
ACETALD-DEHYDROG-RXN: hypothetical protein | acetaldehyde + CoA + NAD+ ⇌ acetyl-CoA + NADH + H+ | cytosol | - | (UTI89_C2779) or (UTI89_C1438 and UTI89_C4967) | -
PYRUVFORMLY-RXN: hypothetical protein | formate + acetyl-CoA ⇌ pyruvate + CoA | cytosol | - | (UTI89_C4542 and UTI89_C4964) or (UTI89_C0826) or (UTI89_C0974) or (UTI89_C3549) or (UTI89_C2901) or (UTI89_C4542) | -
DLACTDEHYDROGNAD-RXN: D-lactate dehydrogenase | (R)-lactate + NAD+ ⇌ pyruvate + NADH + H+ | cytosol | - | (UTI89_C1623) or (UTI89_C2407) | -
HYDROG-RXN: electron transport protein HydN | H2 + 2 an oxidized ferredoxin [iron-sulfur] cluster ⇌ 2 a reduced ferredoxin [iron-sulfur] cluster + 2 H+ | cytosol | - | (UTI89_C3419) or (UTI89_C3087) or (UTI89_C3084) or (UTI89_C3082) or (UTI89_C3083) or (UTI89_C3416) or (UTI89_C1040) or (UTI89_C3075) or (UTI89_C1041) | -